Cysteine and methionine metabolism in Domibacillus aminovorans
Subsystem of 29332.0 (lanl/friendlyNets), a genome-scale metabolic model of Domibacillus aminovorans. It holds 27 reactions and 38 genes.
The model file names no subsystems; reactions are grouped by the subsystem or pathway that their identifiers have in BiGG, VMH, KEGG or MetaCyc, so a group may be only a fragment of its pathway.

1. acetyl-CoA:L-serine O-acetyltransferase, EC 2.3.1.30
   Acetyl-CoA + L-Serine -> CoA + O-Acetyl-L-serine  (cytosol)
   Genes: WP_018395134.1

2. O3-acetyl-L-serine:hydrogen-sulfide 2-amino-2-carboxyethyltransferase, EC 2.5.1.47, 2.5.1.65
   H2S + O-Acetyl-L-serine -> Acetate + L-Cysteine  (cytosol)
   Genes: WP_063974793.1 or WP_063974871.1 or WP_018394192.1

3. O-Acetyl-L-homoserine succinate-lyase (adding cysteine), EC 2.5.1.48
   L-Cysteine + O-Acetyl-L-homoserine <-> Acetate + H+ + Cystathionine  (cytosol)
   Genes: WP_018392175.1

4. RXN-721
   L-Cysteine + O-Acetyl-L-homoserine <-> (2R)-2-azaniumyl-4-{[(2R)-2-azaniumyl-2-carboxylatoethyl]sulfanyl}butanoate + Acetate + H+  (cytosol)
   Genes: WP_018392175.1

5. O-Succinyl-L-homoserine succinate-lyase (adding cysteine), EC 2.5.1.48, 4.2.99.9
   L-Cysteine + O-Succinyl-L-homoserine <-> Succinate + H+ + (2R)-2-azaniumyl-4-{[(2R)-2-azaniumyl-2-carboxylatoethyl]sulfanyl}butanoate  (cytosol)
   Genes: WP_018394584.1 or WP_018392412.1 or WP_063975065.1 or WP_018392175.1

6. L-Cysteine:2-oxoglutarate aminotransferase, EC 2.6.1.1, 2.6.1.3
   2-Oxoglutarate + L-Cysteine <-> Mercaptopyruvate + L-Glutamate  (cytosol)
   Genes: WP_063974821.1 or WP_063974797.1 or WP_063974424.1 or WP_018393089.1 or WP_026221536.1 or WP_063974944.1 or WP_018394237.1 or WP_063974806.1 or WP_018392797.1

7. 2-keto-4-methylthiobutyrate transamination, EC 2.6.1.5, 2.6.1.57
   4-methylthio 2-oxobutyrate + L-Glutamate <-> 2-Oxoglutarate + L-Methionine  (cytosol)
   Genes: WP_018394252.1

8. 5-Methyltetrahydropteroyltri-L-glutamate:L-homocysteine S-methyltransferase, EC 2.1.1.14
   Homocysteine + 5-Methyltetrahydropteroyltri-L-glutamate <-> L-Methionine + Tetrahydropteroyltri-L-glutamate  (cytosol)
   Genes: WP_063975556.1

9. ATP:L-methionine S-adenosyltransferase, EC 2.5.1.6
   H2O + ATP + L-Methionine -> Phosphate + PPi + S-Adenosyl-L-methionine + H+  (cytosol)
   Genes: WP_018394206.1

10. S-adenosyl-L-methionine carboxy-lyase [(5-deoxy-5-adenosyl)(3-aminopropyl)methylsulfonium-forming], EC 4.1.1.50
   S-Adenosyl-L-methionine + H+ -> CO2 + S-Adenosylmethioninamine  (cytosol)
   Genes: WP_018391913.1 or WP_018394133.1

11. S-Adenosylmethioninamine:putrescine 3-aminopropyltransferase, EC 2.5.1.16
   S-Adenosylmethioninamine + Putrescine -> H+ + 5-Methylthioadenosine + Spermidine  (cytosol)
   Genes: WP_018394890.1 or WP_063974565.1

12. Methylthioadenosine methylthioribohydrolase, EC 3.2.2.16, 3.2.2.9
   5-Methylthioadenosine + H2O <-> Adenine + 5-Methylthio-D-ribose  (cytosol)
   Genes: (WP_063975661.1 or WP_018394003.1 or WP_157723834.1) and (WP_063975661.1 or WP_018394003.1 or WP_157723834.1)

13. S-Adenosyl-L-homocysteine homocysteinylribohydrolase, EC 3.2.2.9
   H2O + S-Adenosyl-homocysteine <-> Adenine + S-Ribosylhomocysteine  (cytosol)
   Genes: WP_063975661.1 or WP_018394003.1 or WP_157723834.1

14. ATP:S5-methyl-5-thio-D-ribose 1-phosphotransferase, EC 2.7.1.100
   ATP + 5-Methylthio-D-ribose -> ADP + H+ + methylthioribose-1-phosphate  (cytosol)
   Genes: WP_018394253.1

15. 5-Methylthio-5-deoxy-D-ribose-1-phosphate ketol-isomerase, EC 5.3.1.23
   methylthioribose-1-phosphate <-> methylthioribulose-1-phosphate  (cytosol)
   Genes: WP_018394254.1

16. S-Methyl-5-thio-D-ribulose-1-phosphate hydro-lyase, EC 4.2.1.109
   methylthioribulose-1-phosphate -> 2,3-diketo5-methylthio-1-phosphopentane + H2O  (cytosol)
   Genes: WP_063974625.1

17. 2,3-diketo-5-methylthiopentyl-1-phosphate keto---enol-isomerase, EC 3.1.3.77, 5.3.2.5
   2,3-diketo5-methylthio-1-phosphopentane <-> 2-Hydroxy-3-keto-5-methylthiopentenyl-1-phosphate  (cytosol)
   Genes: WP_018394251.1

18. 2-hydroxy-5-(methylthio)-3-oxopent-1-enyl phosphate phosphohydrolase, EC 3.1.3.77, 3.1.3.87
   2-Hydroxy-3-keto-5-methylthiopentenyl-1-phosphate + H2O -> Phosphate + 1,2-dihydroxy-3-keto-5-methylthiopentene  (cytosol)
   Genes: WP_018394250.1

19. 1,2-dihydroxy-5-(methylthio)pent-1-en-3-one:oxygen oxidoreductase (formate-forming), EC 1.13.11.54
   1,2-dihydroxy-3-keto-5-methylthiopentene + O2 -> Formate + 2 H+ + 4-methylthio 2-oxobutyrate  (cytosol)
   Genes: WP_018394248.1

20. L-methionine:oxidized-thioredoxin S-oxidoreductase, EC 1.8.4.13, 1.8.4.14
   H2O + L-Methionine + trdox <-> L-Methionine S-oxide + trdrd  (cytosol)
   Genes: WP_018393689.1 or WP_232454552.1 or WP_063974995.1

21. O-acetyl-L-homoserine acetate-lyase (L-homocysteine forming)
   O-Acetyl-L-homoserine + H2S2O3 + trdrd -> Acetate + H+ + Sulfite + Homocysteine + trdox  (cytosol)
   Genes: WP_018394584.1 or WP_018392412.1 or WP_018392175.1 or WP_063975065.1

22. 5-Methyltetrahydrofolate:L-homocysteine S-methyltransferase, EC 2.1.1.13
   Homocysteine + 5-Methyltetrahydrofolate <-> L-Methionine + Tetrahydrofolate  (cytosol)
   Genes: WP_063975527.1

23. O-acetyl-L-homoserine:hydrogen sulfide S-(3-amino-3-carboxypropyl)transferase, EC 2.5.1.49, 4.2.99.10
   H2S + O-Acetyl-L-homoserine -> Acetate + Homocysteine  (cytosol)
   Genes: WP_018394584.1 or WP_018392412.1 or WP_018392175.1 or WP_063975065.1

24. Succinyl-CoA:L-homoserine O-succinyltransferase, EC 2.3.1.46
   Succinyl-CoA + L-Homoserine -> CoA + O-Succinyl-L-homoserine  (cytosol)
   Genes: WP_018395583.1

25. O4-succinyl-L-homoserine:hydrogen sulfide S-(3-amino-3-carboxypropyl)transferase, EC 2.5.1.-, 2.5.1.48
   O-Succinyl-L-homoserine + H2S -> Succinate + Homocysteine  (cytosol)
   Genes: WP_018394584.1 or WP_018392412.1 or WP_063975065.1 or WP_018392175.1

26. O-Succinyl-L-homoserine succinate-lyase (deaminating; 2-oxobutanoate-forming), EC 2.5.1.48, 4.3.1.-
   H2O + O-Succinyl-L-homoserine -> NH3 + Succinate + H+ + 2-Oxobutyrate  (cytosol)
   Genes: WP_018392175.1

27. S-Adenosyl-L-homocysteine hydrolase, EC 3.3.1.1
   H2O + S-Adenosyl-homocysteine -> Homocysteine + Adenosine  (cytosol)

Genes: WP_018395134.1, WP_063975661.1, WP_018394003.1, WP_157723834.1, WP_063974793.1, WP_063974871.1, WP_018394192.1, WP_063974625.1, WP_018394254.1, WP_018394584.1, WP_018392412.1, WP_063975065.1, WP_018392175.1, WP_063975556.1, WP_018394206.1, WP_063974821.1, WP_063974797.1, WP_063974424.1, WP_018393089.1, WP_026221536.1, WP_063974944.1, WP_018394237.1, WP_063974806.1, WP_018392797.1, WP_018394253.1, WP_018393689.1, WP_232454552.1, WP_063974995.1, WP_018394252.1, WP_018394248.1, WP_063975527.1, WP_018394890.1, WP_063974565.1, WP_018394250.1, WP_018395583.1, WP_018391913.1, WP_018394133.1, WP_018394251.1